46503.0 (lanl/friendlyNets): Lysine biosynthesis
Organism: Parabacteroides merdae
14 reactions and 9 genes.
The model file names no subsystems; reactions are grouped by the subsystem or pathway that their identifiers have in BiGG, VMH, KEGG or MetaCyc, so a group may be only a fragment of its pathway.

reaction | equation | compartment | EC | gene rule | PMID
L-aspartate-4-semialdehyde hydro-lyase [adding pyruvate and cyclizing; (2S,4S)-4-hydroxy-2,3,4,5-tetrahydrodipicolinate-forming] | Pyruvate + L-Aspartate4-semialdehyde <=> (2S,4S)-4-Hydroxy-2,3,4,5-tetrahydrodipicolinate + H2O + H+ | cytosol | 4.3.3.7 | QUT48037.1 | -
2,3,4,5-tetrahydrodipicolinate:NADP+ 4-oxidoreductase | H2O + NADP + tetrahydrodipicolinate <=> NADPH + H+ + (2S,4S)-4-Hydroxy-2,3,4,5-tetrahydrodipicolinate | cytosol | - | QUT50321.1 | -
2,3,4,5-tetrahydrodipicolinate:NAD+ 4-oxidoreductase | H2O + NAD + tetrahydrodipicolinate <=> NADH + H+ + (2S,4S)-4-Hydroxy-2,3,4,5-tetrahydrodipicolinate | cytosol | 1.17.1.8 | QUT50321.1 | -
LL-2,6-Diaminoheptanedioate 2-epimerase | LL-2,6-Diaminopimelate <=> meso-2,6-Diaminopimelate | cytosol | 5.1.1.7 | QUT47930.1 | -
UDP-N-acetylmuramoyl-L-alanyl-D-glutamate:(L)-meso-2,6-diaminoheptanedioate gamma-ligase (ADP-forming) | UDP-N-acetylmuramoyl-L-alanyl-D-glutamate + ATP + meso-2,6-Diaminopimelate => UDP-N-acetylmuramoyl-L-alanyl-D-gamma-glutamyl-meso-2-6-diaminopimelate + ADP + Phosphate + H+ | cytosol | 6.3.2.13 | QUT50486.1 | -
UDP-N-acetylmuramoyl-L-alanyl-D-glutamyl-meso-2,6-diaminoheptanedioate:D-alanyl-D-alanine ligase(ADP-forming) | ATP + Ala-Ala + UDP-N-acetylmuramoyl-L-alanyl-D-gamma-glutamyl-meso-2-6-diaminopimelate => ADP + Phosphate + H+ + UDP-N-acetylmuramoyl-L-alanyl-D-glutamyl-6-carboxy-L-lysyl-D-alanyl- D-alanine | cytosol | 6.3.2.10, 6.3.2.15 | QUT50423.1 or QUT50394.1 | -
meso-2,6-diaminoheptanedioate:NADP+ oxidoreductase (deaminating) | H2O + NADP + meso-2,6-Diaminopimelate <=> L-2-Amino-6-oxopimelate + NADPH + NH3 + H+ | cytosol | 1.4.1.16 | QUT49612.1 | -
rxn03012 | L-2-Amino-6-oxopimelate => H2O + H+ + tetrahydrodipicolinate | cytosol | 3.5.99.- | - | -
2,3,4,5-Tetrahydrodipicolinate:NADP+ oxidoreductase | NADP + tetrahydrodipicolinate <=> NADPH + H+ + Dihydrodipicolinate | cytosol | 1.3.1.26 | QUT50321.1 | -
Acetyl-CoA:L-2,3,4,5-tetrahydrodipicolinate N2-acetyltransferase | H2O + Acetyl-CoA + tetrahydrodipicolinate => CoA + L-2-Acetamido-6-oxopimelate | cytosol | 2.3.1.89 | - | -
Acetyl-L,L-diaminopimelate aminotransferase | L-2-Acetamido-6-oxopimelate + L-Glutamate => N-acetyl-LL-2,6-diaminopimelate + 2-Oxoglutarate | cytosol | 2.6.1.- | - | -
LL-2,6-diaminoheptanedioate:2-oxoglutarate aminotransferase | 2-Oxoglutarate + LL-2,6-Diaminopimelate => tetrahydrodipicolinate + H2O + L-Glutamate + H+ | cytosol | 2.6.1.83 | QUT47929.1 | -
N6-Acetyl-LL-2,6-diaminoheptanedioate amidohydrolase | H2O + N-acetyl-LL-2,6-diaminopimelate => Acetate + LL-2,6-Diaminopimelate | cytosol | 3.5.1.47 | - | -
meso-2,6-diaminoheptanedioate carboxy-lyase (L-lysine-forming) | H+ + meso-2,6-Diaminopimelate => CO2 + L-Lysine | cytosol | 4.1.1.20 | QUT51075.1 | -

Genes: QUT47930.1, QUT50486.1, QUT49612.1, QUT51075.1, QUT47929.1, QUT50423.1, QUT50394.1, QUT50321.1, QUT48037.1